Riboflavin metabolism in Renibacterium salmoninarum ATCC 33209
Subsystem of KBase model GCF_000018885.1, a genome-scale metabolic model of Renibacterium salmoninarum ATCC 33209. It holds 9 reactions and 6 genes.
The model file names no subsystems; reactions are grouped by the subsystem or pathway that their identifiers have in BiGG, VMH, KEGG or MetaCyc, so a group may be only a fragment of its pathway.

reaction | equation | compartment | EC | gene rule | PMID
rxn05040_c0: D-ribulose 5-phosphate formate-lyase (L-3,4-dihydroxybutan-2-one 4-phosphate-forming) | D-Ribulose5-phosphate -> Formate + H+ + 3-4-dihydroxy-2-butanone4-phosphate | cytosol | 4.1.99.12 | RSAL33209_RS10365 and RSAL33209_RS10370 | -
rxn03080_c0: 5-amino-6-(D-ribitylamino)uracil butanedionetransferase | 4--1-D-Ribitylamino-5-aminouracil + 3-4-dihydroxy-2-butanone4-phosphate <-> 2 H2O + Phosphate + H+ + 6-7-Dimethyl-8--1-D-ribityllumazine | cytosol | 2.5.1.78 | RSAL33209_RS10360 | -
rxn00048_c0: 6,7-Dimethyl-8-(1-D-ribityl)lumazine:6,7-dimethyl-8-(1-D-ribityl)lumazine 2,3-butanediyltransferase | H+ + 2 6-7-Dimethyl-8--1-D-ribityllumazine -> Riboflavin + 4--1-D-Ribitylamino-5-aminouracil | cytosol | 2.5.1.9 | RSAL33209_RS10375 | -
rxn00392_c0: ATP:riboflavin 5'-phosphotransferase | ATP + Riboflavin <-> ADP + FMN + H+ | cytosol | 2.7.1.26 | RSAL33209_RS02825 | -
rxn00122_c0: ATP:FMN adenylyltransferase | ATP + FMN -> PPi + FAD | cytosol | 2.7.7.2 | RSAL33209_RS02825 | -
rxn00300_c0: GTP 7,8-8,9-dihydrolase (diphosphate-forming) | 3 H2O + GTP -> PPi + Formate + 3 H+ + 2,5-Diamino-6-(5'-phosphoribosylamino)-4-pyrimidineone | cytosol | 3.5.4.25 | RSAL33209_RS10365 | -
rxn02475_c0: 2,5-Diamino-6-hydroxy-4-(5-phosphoribosylamino)-pyrimidine 2-aminohydrolase | H2O + H+ + 2,5-Diamino-6-(5'-phosphoribosylamino)-4-pyrimidineone -> NH3 + 5-Amino-6--5-phosphoribosylaminouracil | cytosol | 3.5.4.26 | RSAL33209_RS10380 | -
rxn02474_c0: 5-amino-6-(5-phosphoribitylamino)uracil:NADP+ 1'-oxidoreductase | NADP + 5-Amino-6--5-phosphoribitylaminouracil <-> NADPH + H+ + 5-Amino-6--5-phosphoribosylaminouracil | cytosol | 1.1.1.193 | RSAL33209_RS10380 | -
rxn05039_c0: pyrimidine phosphatase | H2O + 5-Amino-6--5-phosphoribitylaminouracil -> Phosphate + 4--1-D-Ribitylamino-5-aminouracil | cytosol | 3.1.3.-, 3.1.3.104 | - | -

Genes: RSAL33209_RS10365, RSAL33209_RS10370, RSAL33209_RS02825, RSAL33209_RS10360, RSAL33209_RS10375, RSAL33209_RS10380